Homologous recombination - Geobacillus sp. Y412MC61
KEGG pathway gyc03440
Organism: Geobacillus sp. Y412MC61 (Prokaryotes > Bacteria > Bacilli > Geobacillus)
Derived from the reference map by orthology, which does not show that the pathway is active here.
Class: Genetic Information Processing > Replication and repair

Homologous recombination (HR) is essential for the accurate repair of DNA double-strand breaks (DSBs), potentially lethal lesions. HR takes place in the late S-G2 phase of the cell cycle and involves the generation of a single-stranded region of DNA, followed by strand invasion, formation of a Holliday junction, DNA synthesis using the intact strand as a template, branch migration and resolution. It is investigated that RecA/Rad51 family proteins play a central role. The breast cancer susceptibility protein Brca2 and the RecQ helicase BLM (Bloom syndrome mutated) are tumor suppressors that maintain genome integrity, at least in part, through HR.

Genes
* GYMC61_0937: single-stranded-DNA-specific exonuclease RecJ [K07462; EC 3.1.-.-]
* GYMC61_3289: single-strand binding protein [K03111]
* GYMC61_3545: single-strand binding protein [K03111]
* GYMC61_0004: DNA replication and repair protein RecF [K03629]
* GYMC61_1031: DNA repair protein RecO [K03584]
* GYMC61_0018: recombination protein RecR [K06187]
* GYMC61_2081: RecA domain protein [K03553]
* GYMC61_2083: recA protein [K03553]
* GYMC61_0787: DNA polymerase I [K02335; EC 2.7.7.7]
* GYMC61_0926: Holliday junction DNA helicase RuvA [K03550]
* GYMC61_0927: Holliday junction DNA helicase RuvB [K03551; EC 5.6.2.4]
* GYMC61_1967: ATP-dependent DNA helicase RecG [K03655; EC 5.6.2.4]
* GYMC61_3526: putative transcriptional regulator [K03655; EC 5.6.2.4]
* GYMC61_0956: helicase, RecD/TraA family [K03581; EC 3.1.11.5]
* GYMC61_0773: DNA polymerase III, alpha subunit [K02337; EC 2.7.7.7]
* GYMC61_2042: DNA polymerase III, alpha subunit [K03763; EC 2.7.7.7]
* GYMC61_0002: DNA polymerase III, beta subunit [K02338; EC 2.7.7.7]
* GYMC61_0016: DNA polymerase III, subunits gamma and tau [K02343; EC 2.7.7.7]
* GYMC61_1004: DNA polymerase III, delta subunit [K02340; EC 2.7.7.7]
* GYMC61_0025: DNA polymerase III, delta prime subunit [K02341; EC 2.7.7.7]
* GYMC61_2250: Exonuclease RNase T and DNA polymerase III [K02342; EC 2.7.7.7]
* GYMC61_1951: primosomal protein N' [K04066; EC 5.6.2.4]
